KBase model GCF_000013985.1: Propanoate metabolism
Organism: Sphingopyxis alaskensis RB2256
4 reactions and 2 genes.
The model file names no subsystems; reactions are grouped by the subsystem or pathway that their identifiers have in BiGG, VMH, KEGG or MetaCyc, so a group may be only a fragment of its pathway.

1. 2-Methyl-3-oxopropanoate:NAD+ oxidoreductase (CoA-propanoylating) (rxn00671_c0), EC 1.2.1.27
   NAD + CoA + 3-Oxo-2-methylpropanoate ⇌ NADH + CO2 + Propionyl-CoA  (cytosol)
   Genes: SALA_RS15510

2. Propanoate:CoA ligase (ADP-forming) (rxn00669_c0), EC 6.2.1.13
   ATP + CoA + Propionate ⇌ ADP + Phosphate + Propionyl-CoA  (cytosol)
   Genes: SALA_RS09210

3. ATP:propanoate adenylyltransferase (rxn00986_c0), EC 6.2.1.1, 6.2.1.17
   PPi + Propionyladenylate → ATP + Propionate  (cytosol)
   Genes: SALA_RS09210

4. Propionyladenylate:CoA propionyltransferase (rxn00675_c0), EC 6.2.1.1, 6.2.1.17
   CoA + Propionyladenylate → AMP + H+ + Propionyl-CoA  (cytosol)
   Genes: SALA_RS09210

Genes: SALA_RS15510, SALA_RS09210